SRR9274824.asm1 (Gibbons-Lab/2021_microbiome_course_data): Cofactor and Prosthetic Group Metabolism
Organism: an organism or community that the file does not name
18 reactions and 15 genes.
The model file names no subsystems; reactions are grouped by the subsystem or pathway that their identifiers have in BiGG, VMH, KEGG or MetaCyc, so a group may be only a fragment of its pathway.

1. 4-(cytidine 5'-diphospho)-2-C-methyl-D-erythritol kinase (CDPMEK_1)
   4-(cytidine 5'-diphospho)-2-C-methyl-D-erythritol + ATP => 2-phospho-4-(cytidine 5'-diphospho)-2-C-methyl-D-erythritol + ADP + H+  (cytosol)
   Genes: k141_7_46

2. Dephospho-CoA kinase (DPCOAK_1)
   ATP + Dephospho-CoA => ADP + CoA + H+  (cytosol)
   Genes: k141_42_164

3. ATP:GTP 3'-diphosphotransferase (GTPDPK_1), EC 2.7.6.5
   ATP + GTP => AMP + Guanosine 3'-diphosphate 5'-triphosphate + H+  (cytosol)
   Genes: k141_59_62 or k141_59_96

4. Hydroxymethylpyrimidine kinase (ATP) (HMPK1_1)
   4-Amino-5-hydroxymethyl-2-methylpyrimidine + ATP => 4-Amino-2-methyl-5-phosphomethylpyrimidine + ADP + H+  (cytosol)
   Genes: k141_21_143

5. Lipoate-ATP adenylate transferase (LIPATPT_2)
   ATP + H+ + Lipoate => Lipoyl-AMP + Diphosphate  (cytosol)
   Genes: k141_57_13

6. NAD kinase (NADK_1)
   ATP + NAD+ => ADP + NADP+ + H+  (cytosol)
   Genes: k141_42_115

7. Pyridoxal kinase (PYDXK_1)
   ATP + Pyridoxal => ADP + Pyridoxal 5'-phosphate + H+  (cytosol)
   Genes: k141_21_143

8. Riboflavin kinase (RBFK_1)
   ATP + Riboflavin C17H20N4O6 => ADP + FMN C17H19N4O9P + H+  (cytosol)
   Genes: k141_55_115

9. FMN adenylyltransferase (FMNAT_1)
   ATP + FMN C17H19N4O9P + H+ => FAD + Diphosphate  (cytosol)
   Genes: k141_55_115

10. Staphyloferrin A Mediated Iron Acquisition (SMIA1)
   Fe2+ + Staphyloferrin A <=> Iron bound extracellular staphyloferrin A  (extracellular space)
   Genes: k141_28_36

11. Staphyloferrin B Mediated Iron Acquisition (SMIB1)
   Fe2+ + Staphyloferrin B <=> Iron bound extracellular staphyloferrin B  (extracellular space)
   Genes: k141_28_36

12. Hydrogen peroxide reductase (thioredoxin) (THIORDXi), EC 1.11.1.15, 1.11.1.16
   Hydrogen peroxide + Reduced thioredoxin => 2 H2O + Oxidized thioredoxin  (cytosol)
   Genes: k141_57_21 or k141_7_7 or (k141_57_21 and k141_7_7)

13. Thiazole phosphate synthesis (THZPSN_1)
   ATP + L-Cysteine + 1-deoxy-D-xylulose 5-phosphate + L-Tyrosine => 4-Hydroxy-benzyl alcohol + 4-Methyl-5-(2-phosphoethyl)-thiazole + L-Alanine + AMP + CO2 + H2O + Diphosphate + H+  (cytosol)
   Genes: k141_59_124

14. Glycine-cleavage complex (GCCa_1)
   GcvH N6-(lipoyl)lysine + Glycine + H+ => CO2 + S-Aminomethyldihydrolipoylprotein (gcvH)  (cytosol)
   Genes: k141_57_17

15. Glycine cleavage complex (GCCb_1)
   S-Aminomethyldihydrolipoylprotein (gcvH) + 5,6,7,8-Tetrahydrofolate => Dihydrolipolprotein (gcvH) + 5,10-Methylenetetrahydrofolate + Ammonium  (cytosol)
   Genes: k141_57_17

16. Glycine-cleavage complex (GCCc_1)
   Dihydrolipolprotein (gcvH) + NAD+ <=> GcvH N6-(lipoyl)lysine + H+ + NADH  (cytosol)
   Genes: k141_42_83 and k141_57_17

17. GcvH-L complex ADP ribosylation (GCVHADPr)
   N-Lipoyl gcvh-L protein + NAD+ => N-Lipoyl ADP-ribose gcvh-L protein + Nicotinamide  (cytosol)

18. GcvH-L complex reverse ADP ribosylation (GCVHRADPr)
   N-Lipoyl ADP-ribose gcvh-L protein + H2O => ADPribose + N-Lipoyl gcvh-L protein + H+  (cytosol)
   Genes: k141_48_10

Genes: k141_7_46, k141_42_164, k141_55_115, k141_57_17, k141_42_83, k141_48_10, k141_59_62, k141_59_96, k141_21_143, k141_57_13, k141_42_115, k141_28_36, k141_57_21, k141_7_7, k141_59_124